beta-Alanine metabolism in Acidilobus saccharovorans (strain DSM 16705 / VKM B-2471 / 345-15)
Subsystem of Path2Models BMID000000141245, a genome-scale metabolic model of Acidilobus saccharovorans (strain DSM 16705 / VKM B-2471 / 345-15). It holds 4 reactions and 4 genes.
The model assigns no subsystems; reactions are grouped by the KEGG pathway of their KEGG reaction, so a group may be only a fragment of its pathway. Arrows are two-way because the pipeline did not curate directions.

- H(+) + 5'-S-methyl-5'-thioadenosine + spermine(4+) <=> spermidine(3+) + S-adenosylmethioninaminium in the intracellular. S-adenosylmethioninamine:spermidine 3-aminopropyltransferase (EC 2.5.1.16, 2.5.1.22), encoded by speE. KEGG R02869.
- H(+) + propionyl-CoA(4-) + FAD <=> H(+) + FADH2 + acryloyl-CoA(4-) in the intracellular. Propanoyl-CoA:(acceptor) 2,3-oxidoreductase (EC 1.3.8.7, 1.3.99.3), encoded by ASAC_RS05270. KEGG R00924.
- 3-oxopropanoate + L-glutamate <=> beta-alanine zwitterion + 2-oxoglutarate in the intracellular. beta-alanine:2-oxoglutarate aminotransferase (EC 2.6.1.19, 2.6.1.55), encoded by ASAC_RS01845 or MetaCyc_GH9G_372_MONOMER. KEGG R00908.
- 3-oxopropanoate + L-alanine zwitterion <=> beta-alanine zwitterion + pyruvate in the intracellular. L-Alanine:3-oxopropanoate aminotransferase (EC 2.6.1.18), encoded by ASAC_RS01845. KEGG R00907.